AGORA2 Clostridium paraputrificum AGR2156: Propanoate metabolism
Organism: Clostridium paraputrificum AGR2156
9 reactions and 10 genes.

1. 2-Hydroxybutyrate:NAD+ Oxidoreductase (2HBO), EC 1.1.1.27
   2-Hydroxybutyrate + NAD+ <-> 2-Oxobutanoate + H+ + NADH  (cytosol)
   Genes: g.208693.CDS.2304 or g.208693.CDS.3003

2. 2-Oxobutanoate formate lyase (OBTFL), EC 2.3.1.54
   2-Oxobutanoate + CoA -> Formate + Propanoyl-CoA  (cytosol)
   Genes: g.208693.CDS.1174 or g.208693.CDS.1527 or g.208693.CDS.2968

3. Phosphate acetyltransferase (PTA2), EC 2.3.1.8
   phosphate + Propanoyl-CoA -> CoA + Propanoyl phosphate  (cytosol)
   Genes: g.208693.CDS.1642

4. Propionate kinase (PPAKr), EC 2.7.2.1
   ADP + Propanoyl phosphate <-> ATP + Propionate  (cytosol)
   Genes: g.208693.CDS.1917 or g.208693.CDS.1255

5. S 2 Methyl 3 oxopropanoyl CoA pyruvate carboxyltransferase (PYRCT)
   (S)-methylmalonyl-CoA(5-) + Pyruvate <-> Oxaloacetate + Propanoyl-CoA  (cytosol)
   Genes: g.208693.CDS.2435

6. Malonyl CoA pyruvate carboxytransferase (MALCOAPYRCT)
   Malonyl-CoA + Pyruvate <-> Acetyl-CoA + Oxaloacetate  (cytosol)
   Genes: g.208693.CDS.2435

7. Methylmalonyl-CoA mutase (MMM2r), EC 5.4.99.2
   Succinyl-CoA <-> (R)-methylmalonyl-CoA(5-)  (cytosol)

8. methylmalonyl-CoA epimerase (MME), EC 5.1.99.1
   (R)-methylmalonyl-CoA(5-) <-> (S)-methylmalonyl-CoA(5-)  (cytosol)

9. 3-Oxopropanoate:NADP+ oxidoreductase (decarboxylating, CoA-acetylating) (MMSAD5)
   CoA + 3-oxopropanoate + NADP+ <-> H+ + Malonyl-CoA + NADPH  (cytosol)
   Genes: g.208693.CDS.1067

Genes: g.208693.CDS.2304, g.208693.CDS.3003, g.208693.CDS.2435, g.208693.CDS.1067, g.208693.CDS.1174, g.208693.CDS.1527, g.208693.CDS.2968, g.208693.CDS.1917, g.208693.CDS.1255, g.208693.CDS.1642